Path2Models BMID000000141143: Polyketide sugar unit biosynthesis
Organism: Salmonella typhimurium (strain LT2 / SGSC1412 / ATCC 700720)
4 reactions and 10 genes.
The model assigns no subsystems; reactions are grouped by the KEGG pathway of their KEGG reaction, so a group may be only a fragment of its pathway. Arrows are two-way because the pipeline did not curate directions.

1. dTDP-6-deoxy-L-talose:NADP+ 4-oxidoreductase, EC 1.1.1.133, 1.1.1.134
   H(+) + dTDP-4-dehydro-6-deoxy-L-mannose(2-) + NADPH ⇌ NADP(+) + dTDP-6-deoxy-beta-L-mannose  (intracellular)
   Genes: rfbD [STM2096] or MetaCyc_GH9O_932_MONOMER
   KEGG R02776, R02777

2. dTDP-4-dehydro-6-deoxy-D-glucose 3,5-epimerase, EC 5.1.3.13
   dTDP-4-dehydro-6-deoxy-L-mannose(2-) ⇌ dTDP-4-dehydro-6-deoxy-alpha-D-glucose  (intracellular)
   Genes: rfbC [STM2094] or MetaCyc_GH9O_934_MONOMER
   KEGG R06514

3. dTDPglucose 4,6-hydro-lyase, EC 4.2.1.46
   H2O + dTDP-4-dehydro-6-deoxy-alpha-D-glucose ⇌ dTDP-alpha-D-glucose  (intracellular)
   Genes: rfbB [STM2097] or rffG [STM3922] or MetaCyc_GH9O_931_MONOMER or MetaCyc_GH9O_4857_MONOMER
   KEGG R06513

4. dTTP:alpha-D-glucose-1-phosphate thymidylyltransferase, EC 2.7.7.24, 2.7.7.33
   H(+) + diphosphate(3-) + dTDP-alpha-D-glucose ⇌ H(+) + dTTP(3-) + alpha-D-glucose 1-phosphate(2-)  (intracellular)
   Genes: rfbA [STM2095] or MetaCyc_GH9O_4858_MONOMER
   KEGG R02328